One subsystem of AGORA2 Clostridium pasteurianum DSM 525 ATCC 6013, a genome-scale metabolic model of Clostridium pasteurianum DSM 525 ATCC 6013, version 2.01: 6 reactions and 5 genes.

1. 2-Inosose dehydratase, EC 4.2.1.44
   2-Inosose → D-2,3-Diketo 4-deoxy-epi-inositol + H2O  (cytosol)
   Genes: F502_RS08980
   MetaNetX MNXR73960

2. D-2,3-Diketo 4-deoxy-epi-inositol dehydratase, EC 3.7.1
   D-2,3-Diketo 4-deoxy-epi-inositol + H2O → 2-deoxy-5-keto-D-gluconic acid + H+  (cytosol)
   Genes: F502_RS08990
   MetaNetX MNXR87216

3. 5-deoxy-glucuronate isomerase (EC 5.3.1.-), EC 5.3.1.30
   5-Deoxy glucuronic acid ⇌ 2-deoxy-5-keto-D-gluconic acid  (cytosol)
   Genes: F502_RS08995
   MetaNetX MNXR18179

4. 2-Deoxy-5-Keto-D-gluconate kinase, EC 2.7.1.92
   ATP + 2-deoxy-5-keto-D-gluconic acid → ADP + 6-phosphonato-5-dehydro-2-deoxy-D-gluconate(3-) + H+  (cytosol)
   Genes: F502_RS09000 and F502_RS08995
   MetaNetX MNXR8291

5. 2-Deoxy-5-keto-D-gluconate 6-phosphate aldolase, EC 4.1.2.29
   6-phosphonato-5-dehydro-2-deoxy-D-gluconate(3-) → Dihydroxyacetone phosphate + 3-oxopropanoate  (cytosol)
   Genes: F502_RS09005
   MetaNetX MNXR7164

6. D-2,3-Dikety 4-deoxy-epi-inisitol dehydratase, EC 3.7.1.22
   D-2,3-Diketo 4-deoxy-epi-inositol + H2O → 5-Deoxy glucuronic acid + H+  (cytosol)
   Genes: F502_RS08990
   MetaNetX MNXR75503

Subsystem: Inositol phosphate metabolism